One subsystem of 450746.0 (lanl/friendlyNets), a genome-scale metabolic model of Coprobacillus sp. 8_1_38FAA: 9 reactions and 7 genes.
The model file names no subsystems; reactions are grouped by the subsystem or pathway that their identifiers have in BiGG, VMH, KEGG or MetaCyc, so a group may be only a fragment of its pathway.

- 5-Methyltetrahydrofolate + NADP <=> 5-10-Methylenetetrahydrofolate + NADPH + H+ in the cytosol. 5-methyltetrahydrofolate:NADP+ oxidoreductase (EC 1.5.1.20), encoded by WP_118432074.1.
- NADP + 5-10-Methylenetetrahydrofolate <=> 5-10-Methenyltetrahydrofolate + NADPH in the cytosol. 5,10-methylenetetrahydrofolate:NADP+ oxidoreductase (EC 1.5.1.5), encoded by WP_118432333.1.
- H2O + 5-10-Methenyltetrahydrofolate <=> H+ + 10-Formyltetrahydrofolate in the cytosol. 5,10-Methenyltetrahydrofolate 5-hydrolase(decyclizing) (EC 3.5.4.9), encoded by WP_118432333.1.
- N-Formyl-GAR + 2 H+ + Tetrahydrofolate <=> GAR + H2O + 5-10-Methenyltetrahydrofolate in the cytosol. rxn03005 (EC 2.1.2.2), encoded by WP_118430818.1.
- H2O + 5-10-Methenyltetrahydrofolate <=> H+ + 5-Formyltetrahydrofolate in the cytosol. S-Aminomethyldihydrolipoylprotein:(6S)-tetrahydrofolate aminomethyltransferase (ammonia-forming) (EC 2.1.2.10), encoded by WP_118434161.1.
- 5-Formyltetrahydrofolate + ATP => ADP + Phosphate + 5-10-Methenyltetrahydrofolate in the cytosol. 5-Formyltetrahydrofolate cyclo-ligase (ADP-forming) (EC 6.3.3.2), encoded by WP_118434094.1.
- ATP + Formate + Tetrahydrofolate => ADP + Phosphate + 10-Formyltetrahydrofolate in the cytosol. Formate:tetrahydrofolate ligase (ADP-forming) (EC 6.3.4.3), encoded by WP_118430810.1.
- NADP + Tetrahydrofolate <=> NADPH + H+ + Dihydrofolate in the cytosol. 5,6,7,8-Tetrahydrofolate:NADP+ oxidoreductase (EC 1.5.1.3), encoded by WP_118432906.1.
- Dihydrofolate + NADP <=> Folate + NADPH + H+ in the cytosol. Dihydrofolate:NADP+ oxidoreductase (EC 1.5.1.3), encoded by WP_118432906.1.

Subsystem: One carbon pool by folate